SRR22360833_bin.13 (ParkinsonLab/Chicken_microbiome): m-cresol degradation
Organism: an organism or community that the file does not name
10 reactions and 2 genes.

- H2O + NADP + p-Hydroxybenzaldehyde ⇌ 2 H+ + NADPH + 4-Hydroxybenzoate in the cytosol. 4-Hydroxybenzaldehyde:NADP+ oxidoreductase (EC 1.2.1.7), encoded by k141_169840_1992_3266.
- H2O + NADP + Benzaldehyde ⇌ 2 H+ + NADPH + Benzoate in the cytosol. benzaldehyde:NADP+ oxidoreductase (EC 1.2.1.7), encoded by k141_169840_1992_3266.
- NAD + 2-phenylethanol ⇌ H+ + NADH + alpha-Tolualdehyde in the cytosol. Phenylethylalcohol:NAD+ oxidoreductase (EC 1.1.1.1), encoded by k141_102808_3246_5852.
- NAD + Tyrosol ⇌ H+ + NADH + 4-Hydroxyphenylacetaldehyde in the cytosol. 4-Hydroxyphenylethanol:NAD+ oxidoreductase (EC 1.1.1.1), encoded by k141_102808_3246_5852.
- H2O + NADP + p-Tolualdehyde ⇌ 2 H+ + NADPH + Toluate in the cytosol. p-Methylbenzaldehyde:NADP+ oxidoreductase (EC 1.2.1.7), encoded by k141_169840_1992_3266.
- H2O + NAD + p-Tolualdehyde ⇌ 2 H+ + NADH + Toluate in the cytosol. Benzaldehyde dehydrogenase (EC 1.2.1.7), encoded by k141_169840_1992_3266.
- H2O + NADP + o-Tolualdehyde ⇌ 2 H+ + NADPH + o-Toluate in the cytosol. rxn03934 (EC 1.2.1.7), encoded by k141_169840_1992_3266.
- H2O + NADP + m-Tolualdehyde ⇌ 2 H+ + NADPH + m-toluate in the cytosol. rxn03935 (EC 1.2.1.7), encoded by k141_169840_1992_3266.
- H2O + NAD + m-Tolualdehyde ⇌ 2 H+ + NADH + m-toluate in the cytosol. Benzaldehyde dehydrogenase (EC 1.2.1.7), encoded by k141_169840_1992_3266.
- H2O + NADP + 3-Hydroxybenzaldehyde ⇌ 2 H+ + NADPH + 3-Hydroxybenzoate in the cytosol. 3-hydroxybenzaldehyde:NADP+ oxidoreductase (EC 1.2.1.7), encoded by k141_169840_1992_3266.